PWY-8427 in an organism or community that the file does not name
Subsystem of Fischerella-sp-NIES-3754 (paromita98/RECONSTRUCTION-OF-GENOME-SCALE-METABOLIC-MODEL), a genome-scale metabolic model of an organism or community that the file does not name. It holds 25 reactions and 1 gene.

- (R)-3-Hydroxybutanoyl-[acyl-carrier protein] → H2O + But-2-enoyl-[acyl-carrier protein] in the cytosol. (3R)-3-Hydroxybutanoyl-[acyl-carrier-protein] hydro-lyase (EC 4.2.1.59, 4.2.1.58, 4.2.1.60, 4.2.1.61), no gene assigned.
- (R)-3-Hydroxyacyl-[acyl-carrier protein] ⇌ H2O + But-2-enoyl-[acyl-carrier protein] in the cytosol. 3-hydroxyacyl-[acyl-carrier-protein] dehydratase (n-C4:0) (EC 4.2.1.59, 4.2.1.58, 4.2.1.60, 4.2.1.61), no gene assigned.
- D-3-Hydroxyhexanoyl-[acp] ⇌ H2O + (2E)-Hexenoyl-[acp] in the cytosol. (3R)-3-Hydroxybutanoyl-[acyl-carrier-protein] hydro-lyase (EC 4.2.1.59, 4.2.1.58, 4.2.1.60, 4.2.1.61), no gene assigned.
- R-3-hydroxypalmitoyl-acyl-carrierprotein- ⇌ H2O + (2E)-Hexadecenoyl-[acp] in the cytosol. (3R)-3-Hydroxypalmitoyl-[acyl-carrier-protein] hydro-lyase (EC 4.2.1.59, 4.2.1.58, 4.2.1.60, 4.2.1.61), no gene assigned.
- (R)-3-Hydroxyoctanoyl-[acyl-carrier protein] → H2O + (2E)-Octenoyl-[acp] in the cytosol. (3R)-3-Hydroxybutanoyl-[acyl-carrier-protein] hydro-lyase (EC 4.2.1.59, 4.2.1.58, 4.2.1.60, 4.2.1.61), no gene assigned.
- HMA ⇌ H2O + (2E)-Tetradecenoyl-[acp] in the cytosol. (3R)-3-Hydroxypalmitoyl-[acyl-carrier-protein] hydro-lyase (EC 4.2.1.59, 4.2.1.58, 4.2.1.60, 4.2.1.61), no gene assigned.
- NADP + R-3-hydroxypalmitoyl-acyl-carrierprotein- ⇌ H+ + NADPH + 3-oxohexadecanoyl-acp in the cytosol. (3R)-3-Hydroxypalmitoyl-[acyl-carrier-protein]:NADP+ oxidoreductase (EC 1.1.1.100), encoded by NZ_AP017305_1_1519689_1518958.
- NADP + D-3-Hydroxyhexanoyl-[acp] ⇌ H+ + NADPH + 3-Oxohexanoyl-[acp] in the cytosol. (3R)-3-Hydroxyhexanoyl-[acyl-carrier-protein]:NADP+ oxidoreductase (EC 1.1.1.100), encoded by NZ_AP017305_1_1519689_1518958.
- H+ + NADPH + 3-oxodecanoyl-acp → NADP + (R)-3-Hydroxydecanoyl-[acyl-carrier protein] in the cytosol. (3R)-3-Hydroxydecanoyl-[acyl-carrier-protein]:NADP+ oxidoreductase (EC 1.1.1.100), encoded by NZ_AP017305_1_1519689_1518958.
- (R)-3-Hydroxydecanoyl-[acyl-carrier protein] ⇌ H2O + (2E)-Decenoyl-[acp] in the cytosol. (3R)-3-Hydroxybutanoyl-[acyl-carrier-protein] hydro-lyase (EC 4.2.1.59, 4.2.1.58, 4.2.1.60, 4.2.1.61), no gene assigned.
- NADP + (R)-3-Hydroxybutanoyl-[acyl-carrier protein] ⇌ H+ + NADPH + Acetoacetyl-ACP in the cytosol. (3R)-3-Hydroxybutanoyl-[acyl-carrier protein]:NADP+ oxidoreductase (EC 1.1.1.100), encoded by NZ_AP017305_1_1519689_1518958.
- NADP + D-3-Hydroxydodecanoyl-[acp] ⇌ H+ + NADPH + 3-oxododecanoyl-acp in the cytosol. (3R)-3-Hydroxydodecanoyl-[acyl-carrier-protein]:NADP+ oxidoreductase (EC 1.1.1.100), encoded by NZ_AP017305_1_1519689_1518958.
- NADP + (R)-3-Hydroxyoctanoyl-[acyl-carrier protein] ⇌ H+ + NADPH + 3-oxooctanoyl-acp in the cytosol. (3R)-3-Hydroxyoctanoyl-[acyl-carrier-protein]:NADP+ oxidoreductase (EC 1.1.1.100), encoded by NZ_AP017305_1_1519689_1518958.
- NADP + HMA ⇌ H+ + NADPH + 3-oxotetradecanoyl-acp in the cytosol. (3R)-3-Hydroxytetradecanoyl-[acyl-carrier-protein]:NADP+ oxidoreductase (EC 1.1.1.100), encoded by NZ_AP017305_1_1519689_1518958.
- R-3-hydroxypalmitoyl-acyl-carrierprotein- ⇌ H2O + 2-Hexadecenoyl-[acyl-carrier protein] in the cytosol. (3R)-3-Hydroxypalmitoyl-[acyl-carrier protein] hydro-lyase (EC 4.2.1.59, 4.2.1.58, 4.2.1.60, 4.2.1.61), no gene assigned.
- H+ + NADPH + 3-oxo-cis-dodec-5-enoyl-[acyl-carrier protein] ⇌ NADP + (R)-3-hydroxy-cis-dodec-5-enoyl-[acyl-carrier protein] in the cytosol. 3-oxoacyl-[acyl-carrier-protein] reductase (n-C12:1) (EC 1.1.1.100), encoded by NZ_AP017305_1_1519689_1518958.
- (R)-3-hydroxy-cis-dodec-5-enoyl-[acyl-carrier protein] → H2O + trans-3-cis-5-dodecenoyl-[acyl-carrier protein] in the cytosol. 3-hydroxyacyl-[acyl-carrier-protein] dehydratase (n-C12:1) (EC 4.2.1.59, 4.2.1.58, 4.2.1.60, 4.2.1.61), no gene assigned.
- H+ + NADPH + 3-oxo-cis-myristol-7-eoyl-[acyl-carrier protein] ⇌ NADP + (R)-3-hydroxy-cis-myristol-7-eoyl-[acyl-carrier protein] in the cytosol. 3-oxoacyl-[acyl-carrier-protein] reductase (n-C14:1) (EC 1.1.1.100), encoded by NZ_AP017305_1_1519689_1518958.
- (R)-3-hydroxy-cis-myristol-7-eoyl-[acyl-carrier protein] → H2O + trans-3-cis-7-myristoleoyl-[acyl-carrier protein] in the cytosol. 3-hydroxyacyl-[acyl-carrier-protein] dehydratase (n-C14:1) (EC 4.2.1.59, 4.2.1.58, 4.2.1.60, 4.2.1.61), no gene assigned.
- H+ + NADPH + 3-oxo-cis-palm-9-eoyl-[acyl-carrier protein] ⇌ NADP + (R)-3-hydroxy-cis-palm-9-eoyl-[acyl-carrier protein] in the cytosol. 3-oxoacyl-[acyl-carrier-protein] reductase (n-C16:1) (EC 1.1.1.100), encoded by NZ_AP017305_1_1519689_1518958.
- (R)-3-hydroxy-cis-palm-9-eoyl-[acyl-carrier protein] → H2O + trans-3-cis-9-palmitoleoyl-[acyl-carrier protein] in the cytosol. 3-hydroxyacyl-[acyl-carrier-protein] dehydratase (n-C16:1) (EC 4.2.1.59, 4.2.1.58, 4.2.1.60, 4.2.1.61), no gene assigned.
- H+ + NADPH + 3-Oxooctadecanoyl-[acyl-carrier protein] ⇌ NADP + R-3-Hydroxyoctadecanoyl-acyl-carrierprotein- in the cytosol. 3-oxoacyl-[acyl-carrier-protein] reductase (n-C18:0) (EC 1.1.1.100), encoded by NZ_AP017305_1_1519689_1518958.
- R-3-Hydroxyoctadecanoyl-acyl-carrierprotein- → H2O + trans-octadec-2-enoyl-[acyl-carrier protein] in the cytosol. 3-hydroxyacyl-[acyl-carrier-protein] dehydratase (n-C18:0) (EC 4.2.1.59, 4.2.1.58, 4.2.1.60, 4.2.1.61), no gene assigned.
- H+ + NADPH + 3-oxo-cis-vacc-11-enoyl-[acyl-carrier protein] ⇌ NADP + (R)-3-hydroxy-cis-vacc-11-enoyl-[acyl-carrier protein] in the cytosol. 3-oxoacyl-[acyl-carrier-protein] reductase (n-C18:1) (EC 1.1.1.100), encoded by NZ_AP017305_1_1519689_1518958.
- (R)-3-hydroxy-cis-vacc-11-enoyl-[acyl-carrier protein] → H2O + trans-3-cis-11-vacceoyl-[acyl-carrier protein] in the cytosol. 3-hydroxyacyl-[acyl-carrier-protein] dehydratase (n-C18:1) (EC 4.2.1.59, 4.2.1.58, 4.2.1.60, 4.2.1.61), no gene assigned.